One subsystem of KBase model GCF_000238255.3, a genome-scale metabolic model of Pseudoalteromonas spongiae UST010723-006: 15 reactions and 13 genes.
The model file names no subsystems; reactions are grouped by the subsystem or pathway that their identifiers have in BiGG, VMH, KEGG or MetaCyc, so a group may be only a fragment of its pathway.

1. L-Tyrosine:2-oxoglutarate aminotransferase, EC 2.6.1.1, 2.6.1.5, 2.6.1.57
   2-Oxoglutarate + L-Tyrosine <=> L-Glutamate + p-hydroxyphenylpyruvate  (cytosol)
   Genes: (PSPO_RS13290 and PSPO_RS04500 and PSPO_RS00470 and PSPO_RS02775) or PSPO_RS18070
   KEGG R00734

2. 4-Hydroxyphenylpyruvate:oxygen oxidoreductase (hydroxylating,decarboxylating), EC 1.13.11.27
   O2 + p-hydroxyphenylpyruvate <=> CO2 + Homogentisate  (cytosol)
   Genes: PSPO_RS04945
   KEGG R02521

3. chorismate pyruvate-lyase (4-hydroxybenzoate-forming), EC 4.1.3.40
   Chorismate => Pyruvate + 4-Hydroxybenzoate  (cytosol)
   Genes: PSPO_RS03360
   KEGG R01302

4. solanesyl-diphosphate:4-hydroxybenzoate nonaprenyltransferase, EC 2.5.1.39
   4-Hydroxybenzoate + Solanesyl diphosphate <=> PPi + H+ + Nonaprenyl-4-hydroxybenzoate  (cytosol)
   Genes: PSPO_RS03365
   KEGG R07273

5. all-trans-octaprenyl-diphosphate:4-hydroxybenzoate 3-octaprenyltransferase, EC 2.5.1.-, 2.5.1.39
   4-Hydroxybenzoate + Farnesylfarnesylgeraniol => PPi + H+ + 3-Octaprenyl-4-hydroxybenzoate  (cytosol)
   Genes: PSPO_RS03365
   KEGG R05615

6. 3-octaprenyl-4-hydroxybenzoate carboxy-lyase, EC 4.1.1.-
   H+ + 3-Octaprenyl-4-hydroxybenzoate => CO2 + 2-Octaprenylphenol  (cytosol)
   Genes: PSPO_RS00295 or PSPO_RS11480
   KEGG R04986

7. rxn03394, EC 1.14.13.-
   NADPH + O2 + H+ + 2-Octaprenylphenol => H2O + NADP + 2-Octaprenyl-6-hydroxyphenol  (cytosol)
   Genes: PSPO_RS13635
   KEGG R04987

8. S-adenosyl-L-methionine:3-(all-trans-octaprenyl)benzene-1,2-diol 2-O-methyltransferase, EC 2.1.1.222
   S-Adenosyl-L-methionine + 2-Octaprenyl-6-hydroxyphenol <=> S-Adenosyl-homocysteine + H+ + 2-Octaprenyl-6-methoxyphenol  (cytosol)
   Genes: PSPO_RS07335
   KEGG R04988

9. 3-demethylubiquinone-9 3-o-methyltransferase, EC 2.1.1.64
   S-Adenosyl-L-methionine + 2-Octaprenyl-3-methyl-5-hydroxy-6-methoxy-1,4-benzoquinone <=> S-Adenosyl-homocysteine + H+ + Ubiquinone-8  (cytosol)
   Genes: PSPO_RS07335
   KEGG R05614

10. (1R,6R)-6-hydroxy-2-succinylcyclohexa-2,4-diene-1-carboxylate hydrolyase (2-succinylbenzoate-forming), EC 4.2.1.113
   SHCHC => H2O + Succinylbenzoate  (cytosol)
   KEGG R04031

11. O-Succinylbenzoate:CoA ligase (AMP-forming), EC 6.2.1.26
   ATP + CoA + Succinylbenzoate => PPi + AMP + H+ + Succinylbenzoyl-CoA  (cytosol)
   KEGG R04030

12. O-Succinylbenzoyl-CoA 1,4-dihydroxy-2-naphthoate-lyase, EC 4.1.3.36
   Succinylbenzoyl-CoA => CoA + 1-4-Dihydroxy-2-naphthoate  (cytosol)
   KEGG R04150

13. Chorismate hydroxymutase, EC 5.4.4.2, 5.4.99.6
   Chorismate => Isochorismate  (cytosol)
   KEGG R01717

14. rxn03397_c0, EC 2.1.1.201
   S-Adenosyl-L-methionine + 2-Octaprenyl-6-methoxy-1,4-benzoquinone => S-Adenosyl-homocysteine + H+ + 2-Octaprenyl-3-methyl-6-methoxy-1,4-benzoquinone  (cytosol)
   KEGG R04990

15. 2-Octaprenyl-3-methyl-6-methoxy-1,4-benzoquinone ,NADPH2:oxygen oxidoreductase, EC 1.14.13.-
   NADPH + O2 + H+ + 2-Octaprenyl-3-methyl-6-methoxy-1,4-benzoquinone => H2O + NADP + 2-Octaprenyl-3-methyl-5-hydroxy-6-methoxy-1,4-benzoquinone  (cytosol)
   Genes: PSPO_RS05685
   KEGG R06146

Subsystem: Ubiquinone and other terpenoid-quinone biosynthesis